streptomycin biosynthesis in an organism or community that the file does not name
Subsystem of filtered-Reactions.tbl (DriesClose/Validation-PaRMMoSaHN), a genome-scale metabolic model of an organism or community that the file does not name. It holds 6 reactions and 4 genes.

- Glucose-1-phosphate + CTP <=> PPi + CDP-glucose in the cytosol. CTP:alpha-D-glucose-1-phosphate cytidylyltransferase (EC 2.7.7.33), encoded by EGBHEG_04200 or EGBHEG_09900.
- Glucose-1-phosphate <=> D-glucose-6-phosphate in the cytosol. alpha-D-Glucose 1-phosphate 1,6-phosphomutase (EC 5.4.2.2, 2.7.5.1), encoded by EGBHEG_18405.
- Ribose 1-phosphate <=> ribose-5-phosphate in the cytosol. D-Ribose 1,5-phosphomutase (EC 5.4.2.7, 2.7.5.6), encoded by EGBHEG_16090 or EGBHEG_18405.
- alpha-D-Hexose 1-phosphate <=> alpha-D-Hexose 6-phosphate in the cytosol. alpha-D-Hexose 1-phosphate 1,6-phosphomutase (EC 5.4.2.2, 2.7.5.1), encoded by EGBHEG_18405.
- Glucose-1-phosphate <=> beta-D-Glucose 6-phosphate in the cytosol. alpha-D-glucose 1,6-phosphomutase (EC 5.4.2.2, 2.7.5.1), encoded by EGBHEG_18405.
- Ribose 1-phosphate <=> alpha-D-Ribose 5-phosphate in the cytosol. D-Ribose 1,5-phosphomutase (EC 5.4.2.7, 2.7.5.6), encoded by EGBHEG_16090 or EGBHEG_18405.